Glycolysis / Gluconeogenesis in Fervidobacterium pennivorans DSM 9078
Subsystem of KBase model GCF_000235405.2, a genome-scale metabolic model of Fervidobacterium pennivorans DSM 9078. It holds 14 reactions and 16 genes.
The model file names no subsystems; reactions are grouped by the subsystem or pathway that their identifiers have in BiGG, VMH, KEGG or MetaCyc, so a group may be only a fragment of its pathway.

1. ATP:oxaloacetate carboxy-lyase (transphosphorylating;phosphoenolpyruvate-forming), EC 4.1.1.49
   ATP + Oxaloacetate <-> ADP + CO2 + Phosphoenolpyruvate  (cytosol)
   Genes: FERPE_RS08855 and FERPE_RS04760

2. ATP:pyruvate 2-O-phosphotransferase, EC 2.7.1.40
   ATP + Pyruvate <-> ADP + Phosphoenolpyruvate + H+  (cytosol)
   Genes: FERPE_RS06235

3. 2-phospho-D-glycerate hydro-lyase (phosphoenolpyruvate-forming), EC 4.2.1.11
   2-Phospho-D-glycerate <-> H2O + Phosphoenolpyruvate  (cytosol)
   Genes: FERPE_RS09455

4. D-Glyceraldehyde-3-phosphate:NAD+ oxidoreductase(phosphorylating), EC 1.2.1.12, 1.2.1.59
   NAD + Phosphate + Glyceraldehyde3-phosphate <-> NADH + H+ + 1,3-Bisphospho-D-glycerate  (cytosol)
   Genes: FERPE_RS01345

5. ATP:3-phospho-D-glycerate 1-phosphotransferase, EC 2.7.2.3
   ATP + 3-Phosphoglycerate <-> ADP + 1,3-Bisphospho-D-glycerate  (cytosol)
   Genes: FERPE_RS01355

6. 3-Phospho-D-glyceroyl phosphate phosphohydrolase, EC 3.6.1.7
   H2O + 1,3-Bisphospho-D-glycerate -> Phosphate + H+ + 3-Phosphoglycerate  (cytosol)
   Genes: FERPE_RS08135

7. 2-Phospho-D-glycerate 2,3-phosphomutase, EC 5.4.2.1, 5.4.2.11, 5.4.2.12
   2-Phospho-D-glycerate <-> 3-Phosphoglycerate  (cytosol)
   Genes: FERPE_RS00810 or FERPE_RS04620

8. (S)-Lactate:NAD+ oxidoreductase, EC 1.1.1.27
   NAD + L-Lactate <-> NADH + Pyruvate + H+  (cytosol)
   Genes: FERPE_RS06985

9. D-glyceraldehyde-3-phosphate aldose-ketose-isomerase, EC 5.3.1.1
   Glyceraldehyde3-phosphate <-> Glycerone-phosphate  (cytosol)
   Genes: FERPE_RS01360

10. glycogen synthase (ADPGlc), EC 2.4.1.21
   ADPglucose + glycogen(n-1) <-> ADP + Glycogen  (cytosol)
   Genes: FERPE_RS02285

11. ATP:beta-D-glucose 6-phosphotransferase, EC 2.7.1.1, 2.7.1.2
   ATP + beta-D-Glucose <-> ADP + H+ + beta-D-Glucose 6-phosphate  (cytosol)
   Genes: FERPE_RS01600

12. beta-D-Glucose 6-phosphate ketol-isomerase, EC 5.3.1.9
   beta-D-Glucose 6-phosphate <-> D-fructose-6-phosphate  (cytosol)
   Genes: FERPE_RS07400

13. alpha-D-Glucose 6-phosphate ketol-isomerase, EC 5.1.3.15, 5.3.1.9
   D-glucose-6-phosphate <-> beta-D-Glucose 6-phosphate  (cytosol)
   Genes: FERPE_RS07400

14. Ethanol:NAD+ oxidoreductase, EC 1.1.1.1, 1.1.1.71
   NAD + Ethanol <-> NADH + H+ + Acetaldehyde  (cytosol)
   Genes: FERPE_RS06040 and FERPE_RS05550